AGORA 1.03 Delftia acidovorans SPH-1: Pentose phosphate pathway
Organism: Delftia acidovorans SPH-1
19 reactions and 19 genes.

1. beta-D-Glucose-6-phosphateNADP+ 1-oxoreductase (G6PBDH), EC 1.1.1.363, 1.1.1.49
   beta-D-glucose 6-phosphate + NADP+ ⇌ 6-phospho-D-glucono-1,5-lactone + H+ + NADPH  (cytosol)
   Genes: 398578.3.peg.5581

2. Glucose 6-Phosphate Dehydrogenase (G6PDH2r), EC 1.1.1.363, 1.1.1.49
   D-Glucose 6-phosphate + NADP+ ⇌ 6-phospho-D-glucono-1,5-lactone + H+ + NADPH  (cytosol)
   Genes: 398578.3.peg.5581

3. Glucose dehydrogenase (ubiquinone-8 as acceptor) (GLCDe)
   D-glucose [extracellular space] + H2O [extracellular space] + Ubiquinone-8 [cytosol] → D-gluconate [extracellular space] + H+ [extracellular space] + Ubiquinol-8 [cytosol]
   Genes: g.1274.peg.2613

4. beta-D-Glucose:quinone 1-oxoreductase (menaquinone) (GNOXmq)
   beta D-glucose + Menaquinone 8 ⇌ Gluconolactone + Menaquinol 8  (cytosol)
   Genes: 398578.3.peg.341

5. D-Glucono-1,5-lactone lactonohydrolase (G15LACH)
   Gluconolactone + H2O ⇌ D-gluconate + H+  (cytosol)
   Genes: 398578.3.peg.256

6. Gluconate dehydratase (GLCND)
   D-gluconate → 2-Dehydro-3-deoxy-D-gluconate + H2O  (cytosol)
   Genes: g.1274.peg.2796 or g.1274.peg.3917

7. gluconokinase (GNK), EC 2.7.1.12
   ATP + D-gluconate → 6-Phospho-D-gluconate + ADP + H+  (cytosol)
   Genes: g.1274.peg.3731 or g.1274.peg.3731

8. 6-phosphogluconate dehydratase (EDD), EC 4.2.1.12
   6-Phospho-D-gluconate → 2-Dehydro-3-deoxy-D-gluconate 6-phosphate + H2O  (cytosol)
   Genes: 398578.3.peg.3750

9. 2-dehydro-3-deoxy-phosphogluconate aldolase (EDA), EC 4.1.2.14, 4.1.2.55
   2-Dehydro-3-deoxy-D-gluconate 6-phosphate → Glyceraldehyde 3-phosphate + pyruvate  (cytosol)

10. Transaldolase (TALA), EC 2.2.1.2
   Glyceraldehyde 3-phosphate + Sedoheptulose 7-phosphate ⇌ D-Erythrose 4-phosphate + D-Fructose 6-phosphate  (cytosol)
   Genes: 398578.3.peg.5656

11. Sedoheptulose 1,7-bisphosphate D-glyceraldehyde-3-phosphate-lyase (FBA3), EC 4.1.2, 4.1.2.13
   Sedoheptulose 1,7-bisphosphate ⇌ Dihydroxyacetone phosphate + D-Erythrose 4-phosphate  (cytosol)
   Genes: g.1274.peg.6067

12. Transketolase (TKT2), EC 2.2.1.1
   D-Erythrose 4-phosphate + D-xylulose 5-phosphate(2-) ⇌ D-Fructose 6-phosphate + Glyceraldehyde 3-phosphate  (cytosol)
   Genes: 398578.3.peg.726 or 398578.3.peg.727 or 398578.3.peg.937

13. Transketolase (TKT1), EC 2.2.1.1
   alpha-D-Ribose 5-phosphate + D-xylulose 5-phosphate(2-) ⇌ Glyceraldehyde 3-phosphate + Sedoheptulose 7-phosphate  (cytosol)
   Genes: 398578.3.peg.726 or 398578.3.peg.727 or 398578.3.peg.937

14. ATPSedoheptulose 7-phosphate 1-phosphotransferase (PFK_3), EC 2.7.1, 2.7.1.11
   ATP + Sedoheptulose 7-phosphate → ADP + H+ + Sedoheptulose 1,7-bisphosphate  (cytosol)
   Genes: g.1274.peg.4138

15. beta-D-Glucose:quinone 1-oxoreductase (ubiquinone) (GNOXuq)
   beta D-glucose + Ubiquinone-8 ⇌ Gluconolactone + Ubiquinol-8  (cytosol)
   Genes: 398578.3.peg.341

16. Phosphopentomutase (PPM), EC 5.4.2, 5.4.2.2, 5.4.2.7
   alpha-D-Ribose 1-phosphate ⇌ alpha-D-Ribose 5-phosphate  (cytosol)

17. Phosphoribosylpyrophosphate Synthetase (PRPPS), EC 2.7.6.1
   ATP + alpha-D-Ribose 5-phosphate ⇌ AMP + H+ + 5-Phospho-alpha-D-ribose 1-diphosphate  (cytosol)
   Genes: g.1274.peg.4029

18. Ribose-5-Phosphate Isomerase (RPI), EC 5.3.1.6
   alpha-D-Ribose 5-phosphate ⇌ D-ribulose 5-phosphate(2-)  (cytosol)
   Genes: 398578.3.peg.3971 or 398578.3.peg.4566

19. Ribulose 5-Phosphate 3-Epimerase (RPE), EC 5.1.3.1
   D-ribulose 5-phosphate(2-) ⇌ D-xylulose 5-phosphate(2-)  (cytosol)
   Genes: g.1274.peg.5003 or g.1274.peg.383

Genes: 398578.3.peg.3750, g.1274.peg.6067, 398578.3.peg.256, 398578.3.peg.5581, g.1274.peg.2613, g.1274.peg.2796, g.1274.peg.3917, g.1274.peg.3731, 398578.3.peg.341, g.1274.peg.4138, g.1274.peg.4029, g.1274.peg.5003, g.1274.peg.383, 398578.3.peg.3971, 398578.3.peg.4566, 398578.3.peg.5656, 398578.3.peg.726, 398578.3.peg.727, 398578.3.peg.937